bsubtilis (hollowjellyfish0405/GEM-Analysis-gapseq-AlphaGEM-Zebrafish): seleno-amino acid biosynthesis (plants)
Organism: an organism or community that the file does not name
15 reactions and 9 genes.

1. acetyl-CoA:L-serine O-acetyltransferase (rxn00423_c0), EC 2.3.1.30
   Acetyl-CoA + L-Serine => CoA + O-Acetyl-L-serine  (cytosol)
   Genes: sp_Q06750_Q06750

2. O3-acetyl-L-serine:hydrogen-sulfide 2-amino-2-carboxyethyltransferase (rxn00649_c0), EC 2.5.1.47
   O-Acetyl-L-serine + H2S => Acetate + L-Cysteine  (cytosol)
   Genes: sp_O05393_O05393 or sp_O34476_O34476 or sp_P37887_P37887

3. O3-Acetyl-L-serine acetate-lyase (adding hydrogen sulfide) (rxn02246_c0), EC 2.5.1.47
   O-Acetyl-L-serine + H2S2O3 <=> H+ + Acetate + S-sulfocysteine  (cytosol)
   Genes: sp_O05393_O05393 or sp_O34476_O34476 or sp_P37887_P37887

4. cysteine synthase (Selenide) (rxn09886_c0), EC 2.5.1.47
   O-Acetyl-L-serine + Selenide <=> H+ + Acetate + L-Selenocysteine  (cytosol)
   Genes: sp_O05393_O05393 or sp_O34476_O34476 or sp_P37887_P37887

5. L-Cysteine hydrogen-sulfide-lyase (deaminating; pyruvate-forming) (rxn00566_c0), EC 4.4.1.1, 4.2.1.15
   H2O + L-Cysteine => H+ + Pyruvate + NH3 + H2S  (cytosol)
   Genes: sp_O05394_O05394 or sp_O31631_O31631 or sp_O31632_O31632 or sp_Q08432_Q08432

6. L-Cystine L-Cysteine-lyase (deaminating) (rxn01735_c0), EC 4.4.1.1, 4.2.1.15
   H2O + L-Cystine <=> Pyruvate + NH3 + Thiocysteine  (cytosol)
   Genes: sp_O05394_O05394 or sp_O31631_O31631 or sp_O31632_O31632 or sp_Q08432_Q08432

7. O3-Acetyl-L-serine acetate-lyase (adding hydrogen sulfide) (rxn02571_c0), EC 2.5.1.47
   O-Acetyl-L-serine + Selenide => H+ + Acetate + Selenocysteine  (cytosol)
   Genes: sp_O05393_O05393 or sp_O34476_O34476 or sp_P37887_P37887

8. O3-acetyl-L-serine:thiosulfate 2-amino-2-carboxyethyltransferase (reducing, L-cysteine-forming) (rxn05733_c0), EC 2.5.1.47
   O-Acetyl-L-serine + H2S2O3 + trdrd => H+ + Acetate + L-Cysteine + Sulfite + trdox  (cytosol)
   Genes: sp_O05393_O05393 or sp_O05394_O05394 or sp_O31632_O31632 or sp_O34476_O34476 or sp_P37887_P37887

9. Cystathionine L-homocysteine-lyase (deaminating) (rxn00950_c0), EC 4.4.1.13, 4.4.1.6, 4.4.1.8
   H2O + Cystathionine => Pyruvate + NH3 + Homocysteine  (cytosol)
   Genes: sp_O05394_O05394 or sp_O31631_O31631 or sp_O31632_O31632 or sp_Q08432_Q08432

10. 5-Methyltetrahydropteroyltri-L-glutamate:L-homocysteine S-methyltransferase (rxn03052_c0), EC 2.1.1.14
   Homocysteine + 5-Methyltetrahydropteroyltri-L-glutamate => L-Methionine + Tetrahydropteroyltri-L-glutamate  (cytosol)
   Genes: sp_P80877_P80877

11. 5-methyltetrahydropteroyltri-L-glutamate:L-selenohomocysteine Se-methyltransferase (rxn16206_c0), EC 2.1.1.14
   5-Methyltetrahydropteroyltri-L-glutamate + Selenohomocysteine <=> Tetrahydropteroyltri-L-glutamate + Selenomethionine  (cytosol)
   Genes: sp_P80877_P80877

12. Selenocystathionine L-homocysteine-lyase (deaminating) (rxn03379_c0), EC 4.4.1.13, 4.4.1.6, 4.4.1.8
   H2O + Selenocystathionine => Pyruvate + NH3 + Selenohomocysteine  (cytosol)
   Genes: sp_O05394_O05394 or sp_O31631_O31631 or sp_O31632_O31632 or sp_Q08432_Q08432

13. S-Alkyl-L-cysteine alkylthiol-lyase (deaminating) (rxn06282_c0), EC 4.4.1.13, 4.4.1.6, 4.4.1.8
   H2O + H+ + S-Alkyl-L-cysteine => Pyruvate + NH3 + Alkyl thiol  (cytosol)
   Genes: sp_O05394_O05394 or sp_O31631_O31631 or sp_O31632_O31632 or sp_Q08432_Q08432

14. RS-CH2-CH(NH3+)COO- thiol-lyase (deaminating) (rxn06404_c0), EC 4.4.1.13, 4.4.1.6, 4.4.1.8
   H2O + H+ + S-Aryl-L-cysteine => Pyruvate + NH3 + RSH  (cytosol)
   Genes: sp_O05394_O05394 or sp_O31631_O31631 or sp_O31632_O31632 or sp_Q08432_Q08432

15. L-cystathionine L-homocysteine-lyase (deaminating; pyruvate-forming) (rxn15166_c0), EC 4.4.1.13, 4.4.1.6, 4.4.1.8
   H2O + (2R)-2-azaniumyl-4-{[(2R)-2-azaniumyl-2-carboxylatoethyl]sulfanyl}butanoate => Pyruvate + NH3 + Homocysteine  (cytosol)
   Genes: sp_O05394_O05394 or sp_O31631_O31631 or sp_O31632_O31632 or sp_Q08432_Q08432